Pathway: Nitrogen cycle - Zobellella sp. An-6
KEGG pathway zon01310
Organism: Zobellella sp. An-6 (Prokaryotes > Bacteria > other Gammaproteobacteria > Aeromonadales)
Genes are placed on KEGG's reference pathway by orthology. The organism may not use every step.
Only part of this genome's gene assignments is listed here.
Class: Pathway map

## Dissimilatory nitrate reduction, nitrate => ammonia (module M00530, complete in this genome)
1) Nitrate => Nitrite. Nitrite + Acceptor + H2O <=> Nitrate + Reduced acceptor (R00798, EC 1.7.99.-). Catalysed by nitrate reductase (cytochrome): napA (ACT7DK_08395). Alternatively: 2 Ferrocytochrome + Nitrate <=> 2 Ferricytochrome + Nitrite + H2O (R03071, EC 1.9.6.1). Catalysed by nitrate reductase (cytochrome): napA.
2) Nitrite => Ammonia. Reaction R00787 or R05712.

## Modules complete in this genome
- Dissimilatory nitrate reduction, nitrate => ammonia (M00530)
